Organism: Caenorhabditis elegans
Category: Metabolic

Summary:
A triglyceride (TG, triacylglycerol, TAG, or triacylglyceride) is an ester derived from glycerol and three fatty acids. Triglycerides are the main constituents of body fat in humans and other animals, as well as vegetable fat (Wikipedia). De novo biosynthesis of triglycerides is also known as the phosphatidic acid pathway. All membrane-localized enzymes are coloured dark green in the image. First, dihydroxyacetone phosphate (or glycerone phosphate) from glycolysis is used by the cytoplasmic enzyme glycerol-3-phosphate dehydrogenase [NAD(+)] to synthesize sn-glycerol 3-phosphate. Second, the mitochondrial outer membrane enzyme glycerol-3-phosphate acyltransferase esterifies an acyl-group to the sn-1 position of sn-glycerol 3-phosphate to form 1-acyl-sn-glycerol 3-phosphate (lysophosphatidic acid or LPA). The next three steps are localized to the endoplasmic reticulum membrane. The enzyme 1-acyl-sn-glycerol-3-phosphate acyltransferase converts LPA into phosphatidic acid (1,2-diacyl-sn-glycerol 3-phosphate) by esterifying an acyl-group to the sn-2 position of the glycerol backbone. Next, phosphatidate phosphatase catalyzes the conversion of phosphatidic acid into diacylglycerol. Last, the enzyme diacylglycerol O-acyltransferase synthesizes triacylglycerol from diacylglycerol and a fatty acyl-CoA.

Proteins:
Probable glycerol-3-phosphate dehydrogenase 2 (gpdh-2, P34517); O-acyltransferase (mboa-2, Q9NCE1); LiPIN (Mammalian lipodystrophy associated) homolog (lpin-1, Q9XXT5); Putative 1-acyl-sn-glycerol-3-phosphate acyltransferase acl-1 (acl-1, Q93841); Probable glycerol-3-phosphate acyltransferase, mitochondrial (acl-6, Q22949)

Metabolites:
Coenzyme A; DG(i-17:0/20:0/0:0); Dihydroxyacetone phosphate; Eicosanoyl-CoA; Eicosapentaenoyl-CoA; Glycerol 3-phosphate; Hydrogen Ion; Isoheptadecanoyl-CoA; LPA(i-17:0/0:0); NAD; NADH; PA(i-17:0/20:0); Phosphate; TG(i-17:0/20:0/20:5(5Z,8Z,11Z,14Z,17Z)); Water

Reactions and transport:
1. NADH + Dihydroxyacetone phosphate + Hydrogen Ion => NAD + Glycerol 3-phosphate; catalyst: Glycerol-3-phosphate dehydrogenase [NAD(+)], cytoplasmic (gpdh-2)
2. Isoheptadecanoyl-CoA + Glycerol 3-phosphate => Coenzyme A + LPA(i-17:0/0:0); catalyst: Probable glycerol-3-phosphate acyltransferase, mitochondrial (acl-6)
3. Transport: LPA(i-17:0/0:0) [Mitochondrial Outer Membrane] => LPA(i-17:0/0:0) [Endoplasmic Reticulum Membrane]
4. Eicosanoyl-CoA + LPA(i-17:0/0:0) => Coenzyme A + PA(i-17:0/20:0); catalyst: Putative 1-acyl-sn-glycerol-3-phosphate acyltransferase acl-1 (acl-1)
5. PA(i-17:0/20:0) + Water => DG(i-17:0/20:0/0:0) + Phosphate; catalyst: LiPIN (Mammalian lipodystrophy associated) homolog (lpin-1)
6. Eicosapentaenoyl-CoA + DG(i-17:0/20:0/0:0) => Coenzyme A + TG(i-17:0/20:0/20:5(5Z,8Z,11Z,14Z,17Z)); catalyst: O-acyltransferase (mboa-2)

Linked pathways:
Glycolysis via Dihydroxyacetone phosphate

Pathway: De Novo Triacylglycerol Biosynthesis TG(i-17:0/20:0/20:5(5Z,8Z,11Z,14Z,17Z)) (SMP0086024, PW087043)